One subsystem of Path2Models BMID000000140716, a genome-scale metabolic model of Synechocystis sp. PCC 6803 substr. PCC-N: 2 reactions and 2 genes.
The model assigns no subsystems; reactions are grouped by the KEGG pathway of their KEGG reaction, so a group may be only a fragment of its pathway. Arrows are two-way because the pipeline did not curate directions.

1. Glycocholate amidohydrolase, EC 3.5.1.24
   glycocholate + H2O <=> glycine + cholate  (intracellular)
   Genes: SYNPCCN_0204 or MetaCyc_GJOT_205_MONOMER

2. Taurocholate amidohydrolase, EC 3.5.1.24
   H2O + Taurocholate <=> taurine + cholate  (intracellular)
   Genes: SYNPCCN_0204

Genes: SYNPCCN_0204, MetaCyc_GJOT_205_MONOMER

Subsystem: Primary bile acid biosynthesis